AGORA2 Escherichia coli TW07945: Glutamate metabolism
Organism: Escherichia coli TW07945
10 reactions and 15 genes.

- D-Glutamate ⇌ L-glutamate in the cytosol. glutamate racemase (EC 5.1.1.3), encoded by 1005516.3.4841.peg.
- 4-Aminobutanoate + 2-Oxoglutarate ⇌ L-glutamate + Succinic semialdehyde in the cytosol. 4-aminobutyrate transaminase (EC 2.6.1.19), encoded by ECTW07945_RS08885 or ECTW07945_RS16110.
- 2-Oxoglutarate + L-alanine ⇌ L-glutamate + Pyruvate in the cytosol. L-Alanine Transaminase (EC 2.6.1.2), encoded by 1005516.3.2980.peg.
- ATP + L-glutamate + Ammonium → ADP + L-glutamine + H+ + phosphate in the cytosol. Glutamine Synthetase (EC 6.3.1.2), encoded by 1005516.3.4728_18.peg.
- L-glutamine + H2O → L-glutamate + Ammonium in the cytosol. glutaminase (EC 1.4.1.13, 1.4.7.1, 3.5.1.2, 3.5.1.38, 4.3.3.6, 6.3.4.2, 6.3.5.2, 6.3.5.4, 6.3.5.5), encoded by 1005516.3.2022.peg or 1005516.3.631.peg.
- L-glutamate + H+ → 4-Aminobutanoate + CO2 in the cytosol. Glutamate Decarboxylase (EC 4.1.1.15), encoded by ECTW07945_RS04625 or ECTW07945_RS15435.
- 2 L-glutamate + NADP+ ⇌ 2-Oxoglutarate + L-glutamine + H+ + NADPH in the cytosol. L-Glutamate:NADP+ oxidoreductase (transaminating) (EC 1.4.1.13), encoded by ECTW07945_RS06125 and (ECTW07945_RS09020 or ECTW07945_RS06120).
- 2-Oxoglutarate + L-glutamine + H+ + NADH → 2 L-glutamate + NAD+ in the cytosol. glutamate synthase (NADH2) (EC 1.4.1.13), encoded by 1005516.3.3981_1.peg or 1005516.3.3982_2.peg.
- 1-Pyrroline-5-carboxylate + 2 H2O + NAD+ → L-glutamate + H+ + NADH in the cytosol. 1-pyrroline-5-carboxylate dehydrogenase (EC 1.5.1.12), encoded by ECTW07945_RS18820.
- L-Glutamate 5-semialdehyde + H2O + NAD+ → L-glutamate + 2 H+ + NADH in the cytosol. 1-pyrroline-5-carboxylate dehydrogenase (EC 1.5.1.12), encoded by ECTW07945_RS18820.